Path2Models BMID000000140849: D-Alanine metabolism
Organism: Alicyclobacillus acidocaldarius (strain Tc-4-1)
3 reactions and 3 genes.
The model assigns no subsystems; reactions are grouped by the KEGG pathway of their KEGG reaction, so a group may be only a fragment of its pathway. Arrows are two-way because the pipeline did not curate directions.

- H(+) + D-alanyl-D-alanine + ADP + phosphate ⇌ 2 D-alanine zwitterion + ATP in the intracellular. D-alanine:D-alanine ligase (ADP-forming) (EC 6.3.2.4), encoded by TC41_1532.
- pyruvate + D-glutamate ⇌ D-alanine zwitterion + 2-oxoglutarate in the intracellular. D-Alanine:2-oxoglutarate aminotransferase (EC 2.6.1.21), encoded by TC41_1031.
- D-alanine zwitterion ⇌ L-alanine zwitterion in the intracellular. alanine racemase (EC 5.1.1.1), encoded by TC41_0482.

Genes: TC41_1532, TC41_1031, TC41_0482